Pathway: Microbial metabolism in diverse environments - Achromobacter pestifer (part 1 of 3)
KEGG pathway apes01120
Organism: Achromobacter pestifer (Prokaryotes > Bacteria > Betaproteobacteria > Achromobacter)
Projected from a reference pathway through KEGG orthologs, so not all of it need apply to this organism.
Class: Pathway map

[Catechol meta-cleavage, catechol => acetyl-CoA / 4-methylcatechol => propanoyl-CoA (module M00569, complete in this genome)]
Step 1: Catechol <=> 2-Hydroxymuconate semialdehyde. Catechol + Oxygen <=> 2-Hydroxymuconate semialdehyde (R00816, EC 1.13.11.2). Catalysed by catechol 2,3-dioxygenase: FOC84_00340.
Step 2: 2-Hydroxymuconate semialdehyde <=> 2-Hydroxymuconate. 2-Hydroxymuconate semialdehyde + NAD+ + H2O <=> 2-Hydroxymuconate + NADH + H+ (R02762, EC 1.2.1.85). Catalysed by aminomuconate-semialdehyde/2-hydroxymuconate-6-semialdehyde dehydrogenase: FOC84_00330, FOC84_18205, FOC84_33095.
Step 3: 2-Hydroxymuconate <=> gamma-Oxalocrotonate (R03966, EC 5.3.2.6). Catalysed by 4-oxalocrotonate tautomerase: FOC84_00295, FOC84_03600, FOC84_21940.
Step 4: gamma-Oxalocrotonate <=> 2-Hydroxy-2,4-pentadienoate. gamma-Oxalocrotonate <=> 2-Hydroxy-2,4-pentadienoate + CO2 (R02602, EC 4.1.1.77). Catalysed by 2-oxo-3-hexenedioate decarboxylase: FOC84_00280, dmpH (FOC84_00315).
- Alternative to steps 2-4: 2-Hydroxymuconate semialdehyde <=> 2-Hydroxy-2,4-pentadienoate. 2-Hydroxy-2,4-pentadienoate + Formate <=> 2-Hydroxymuconate semialdehyde + H2O (R02604, EC 3.7.1.9). Catalysed by 2-hydroxymuconate-semialdehyde hydrolase: FOC84_00325.
Step 5: 2-Hydroxy-2,4-pentadienoate <=> 4-Hydroxy-2-oxopentanoate. 2-Hydroxy-2,4-pentadienoate + H2O <=> 4-Hydroxy-2-oxopentanoate (R02601, EC 4.2.1.80). Catalysed by 2-keto-4-pentenoate hydratase: FOC84_21520; 2-oxopent-4-enoate/cis-2-oxohex-4-enoate hydratase: dmpE (FOC84_00320).
Step 6: 4-Hydroxy-2-oxopentanoate <=> Pyruvate + Acetaldehyde. Acetaldehyde + Pyruvate <=> 4-Hydroxy-2-oxopentanoate (R00750, EC 4.1.3.39). Catalysed by 4-hydroxy-2-oxovalerate/4-hydroxy-2-oxohexanoate aldolase: dmpG (FOC84_00305).
Step 7: Acetaldehyde <=> Acetyl-CoA. Acetaldehyde + CoA + NAD+ <=> Acetyl-CoA + NADH + H+ (R00228, EC 1.2.1.10). Catalysed by acetaldehyde/propanal dehydrogenase: FOC84_00310.
Step 8: New starting compound: 4-Methylcatechol <=> 2-Hydroxy-5-methyl-cis,cis-muconic semialdehyde. 4-Methylcatechol + Oxygen <=> 2-Hydroxy-5-methyl-cis,cis-muconic semialdehyde (R05295, EC 1.13.11.2). Catalysed by catechol 2,3-dioxygenase: FOC84_00340.
Step 9: 2-Hydroxy-5-methyl-cis,cis-muconic semialdehyde <=> 2-Hydroxy-5-methyl-cis,cis-muconate. 2-Hydroxy-5-methyl-cis,cis-muconic semialdehyde + NAD+ + H2O <=> 2-Hydroxy-5-methyl-cis,cis-muconate + NADH + H+ (R05353, EC 1.2.1.85). Catalysed by aminomuconate-semialdehyde/2-hydroxymuconate-6-semialdehyde dehydrogenase: FOC84_00330, FOC84_18205, FOC84_33095.
Step 10: 2-Hydroxy-5-methyl-cis,cis-muconate <=> 2-Oxo-5-methyl-cis-muconate (R05389, EC 5.3.2.6). Catalysed by 4-oxalocrotonate tautomerase: FOC84_00295, FOC84_03600, FOC84_21940.
Step 11: 2-Oxo-5-methyl-cis-muconate <=> 2-Hydroxy-cis-hex-2,4-dienoate. 2-Oxo-5-methyl-cis-muconate <=> 2-Hydroxy-cis-hex-2,4-dienoate + CO2 (R05374, EC 4.1.1.77). Catalysed by 2-oxo-3-hexenedioate decarboxylase: FOC84_00280, dmpH.
- Alternative to steps 9-11: 2-Hydroxy-5-methyl-cis,cis-muconic semialdehyde <=> 2-Hydroxy-cis-hex-2,4-dienoate. 2-Hydroxy-5-methyl-cis,cis-muconic semialdehyde + H2O <=> Formate + 2-Hydroxy-cis-hex-2,4-dienoate (R05865, EC 3.7.1.9). Catalysed by 2-hydroxymuconate-semialdehyde hydrolase: FOC84_00325.
Step 12: 2-Hydroxy-cis-hex-2,4-dienoate <=> 4-Hydroxy-2-oxohexanoic acid. 2-Hydroxy-cis-hex-2,4-dienoate + H2O <=> 4-Hydroxy-2-oxohexanoic acid (R05864, EC 4.2.1.132). Catalysed by 2-oxopent-4-enoate/cis-2-oxohex-4-enoate hydratase: dmpE.
Step 13: 4-Hydroxy-2-oxohexanoic acid <=> Pyruvate + Propanal. Propanal + Pyruvate <=> 4-Hydroxy-2-oxohexanoic acid (R05298, EC 4.1.3.43). Catalysed by 4-hydroxy-2-oxovalerate/4-hydroxy-2-oxohexanoate aldolase: dmpG.
Step 14: Propanal <=> Propanoyl-CoA. Propanal + NAD+ + CoA <=> Propanoyl-CoA + NADH + H+ (R09097, EC 1.2.1.87). Catalysed by acetaldehyde/propanal dehydrogenase: FOC84_00310.

[Methylcitrate cycle (module M00982, complete in this genome)]
Step 1: Oxaloacetate + Propanoyl-CoA <=> 2-Methylcitrate. 2-Methylcitrate + CoA <=> Propanoyl-CoA + Oxaloacetate + H2O (R00931, EC 2.3.3.5). Catalysed by 2-methylcitrate synthase: prpC (FOC84_04470).
Step 2: 2-Methylcitrate <=> 2-Methyl-trans-aconitate. 2-Methylcitrate <=> 2-Methyl-trans-aconitate + H2O (R11263, EC 4.2.1.117). Catalysed by 2-methylcitrate dehydratase (2-methyl-trans-aconitate forming): acnD (FOC84_17135).
Step 3: 2-Methyl-trans-aconitate <=> (Z)-But-2-ene-1,2,3-tricarboxylate (R11264, EC 5.3.3.-). Catalysed by 2-methylaconitate isomerase: prpF (FOC84_17130).
- Alternative to steps 2-3: 2-Methylcitrate <=> (Z)-But-2-ene-1,2,3-tricarboxylate. 2-Methylcitrate <=> (Z)-But-2-ene-1,2,3-tricarboxylate + H2O (R04424, EC 4.2.1.79). Catalysed by 2-methylcitrate dehydratase: FOC84_04475.
Step 4: (Z)-But-2-ene-1,2,3-tricarboxylate <=> (2S,3R)-3-Hydroxybutane-1,2,3-tricarboxylate. (2S,3R)-3-Hydroxybutane-1,2,3-tricarboxylate <=> (Z)-But-2-ene-1,2,3-tricarboxylate + H2O (R04425, EC 4.2.1.99). Catalysed by aconitate hydratase 2 / 2-methylisocitrate dehydratase: acnB (FOC84_23760); aconitate hydratase A / 2-methylisocitrate dehydratase: acnA (FOC84_15380), acnA (FOC84_19410), acnA (FOC84_23685).
Step 5: (2S,3R)-3-Hydroxybutane-1,2,3-tricarboxylate <=> Succinate. (2S,3R)-3-Hydroxybutane-1,2,3-tricarboxylate <=> Pyruvate + Succinate (R00409, EC 4.1.3.30). Catalysed by isocitrate/methylisocitrate lyase: aceA (FOC84_24020); methylisocitrate lyase: prpB (FOC84_04465).
Step 6: Succinate <=> Fumarate. Quinone + Succinate <=> Hydroquinone + Fumarate (R02164, EC 1.3.5.1). Catalysed by succinate dehydrogenase flavoprotein subunit: FOC84_04440; succinate dehydrogenase iron-sulfur subunit: FOC84_04435; succinate dehydrogenase cytochrome b subunit: sdhC (FOC84_04450); succinate dehydrogenase membrane anchor subunit: sdhD (FOC84_04445); succinate dehydrogenase flavoprotein subunit: FOC84_07135; succinate dehydrogenase iron-sulfur subunit: FOC84_07150; succinate dehydrogenase subunit C: FOC84_07145; succinate dehydrogenase subunit D: FOC84_07140.
Step 7: Fumarate <=> (S)-Malate. (S)-Malate <=> Fumarate + H2O (R01082, EC 4.2.1.2). Catalysed by fumarate hydratase, class I: FOC84_07955, FOC84_32610; fumarate hydratase, class II: fumC (FOC84_07810).
Step 8: (S)-Malate <=> Oxaloacetate. (S)-Malate + NAD+ <=> Oxaloacetate + NADH + H+ (R00342, EC 1.1.1.37). Catalysed by malate dehydrogenase: FOC84_04460.

[Ectoine biosynthesis, aspartate => ectoine (module M00033, complete in this genome)]
Step 1: L-Aspartate <=> 4-Phospho-L-aspartate. ATP + L-Aspartate <=> ADP + 4-Phospho-L-aspartate (R00480, EC 2.7.2.4). Catalysed by aspartate kinase: FOC84_23140.
Step 2: 4-Phospho-L-aspartate <=> L-Aspartate 4-semialdehyde. L-Aspartate 4-semialdehyde + Orthophosphate + NADP+ <=> 4-Phospho-L-aspartate + NADPH + H+ (R02291, EC 1.2.1.11). Catalysed by aspartate-semialdehyde dehydrogenase: asd (FOC84_01730).
Step 3: L-Aspartate 4-semialdehyde <=> L-2,4-Diaminobutanoate. L-Glutamate + L-Aspartate 4-semialdehyde <=> 2-Oxoglutarate + L-2,4-Diaminobutanoate (R06977, EC 2.6.1.76). Catalysed by diaminobutyrate-2-oxoglutarate transaminase: ectB (FOC84_02200).
Step 4: L-2,4-Diaminobutanoate <=> N(gamma)-Acetyldiaminobutyrate. L-2,4-Diaminobutanoate + Acetyl-CoA <=> N(gamma)-Acetyldiaminobutyrate + CoA (R06978, EC 2.3.1.178). Catalysed by L-2,4-diaminobutyric acid acetyltransferase: ectA (FOC84_02205).
Step 5: N(gamma)-Acetyldiaminobutyrate <=> Ectoine. N(gamma)-Acetyldiaminobutyrate <=> H2O + Ectoine (R06979, EC 4.2.1.108). Catalysed by L-ectoine synthase: FOC84_02195, FOC84_12695.

[Pentose phosphate pathway, non-oxidative phase, fructose-6P => ribose-5P (module M00007, complete in this genome)]
Step 1: D-Fructose 6-phosphate + D-Glyceraldehyde 3-phosphate <=> D-Erythrose 4-phosphate + D-Xylulose 5-phosphate (R01067, EC 2.2.1.1). Catalysed by transketolase: tkt (FOC84_20400), FOC84_21645, FOC84_21650.
Step 2: D-Erythrose 4-phosphate + D-Fructose 6-phosphate <=> Sedoheptulose 7-phosphate + D-Glyceraldehyde 3-phosphate. Sedoheptulose 7-phosphate + D-Glyceraldehyde 3-phosphate <=> D-Erythrose 4-phosphate + D-Fructose 6-phosphate (R08575, EC 2.2.1.2). Catalysed by transaldolase: tal (FOC84_20985).
Step 3: Sedoheptulose 7-phosphate + D-Glyceraldehyde 3-phosphate <=> D-Ribose 5-phosphate + D-Xylulose 5-phosphate (R01641, EC 2.2.1.1). Catalysed by transketolase: tkt, FOC84_21645, FOC84_21650.
Step 4: D-Xylulose 5-phosphate <=> D-Ribulose 5-phosphate. D-Ribulose 5-phosphate <=> D-Xylulose 5-phosphate (R01529, EC 5.1.3.1). Catalysed by ribulose-phosphate 3-epimerase: rpe (FOC84_11095).
Step 5: D-Ribulose 5-phosphate <=> D-Ribose 5-phosphate. D-Ribose 5-phosphate <=> D-Ribulose 5-phosphate (R01056, EC 5.3.1.6). Catalysed by ribose 5-phosphate isomerase A: rpiA (FOC84_02550).

[Catechol ortho-cleavage, catechol => 3-oxoadipate (module M00568, complete in this genome)]
Step 1: Catechol <=> cis,cis-Muconate. Catechol + Oxygen <=> cis,cis-Muconate (R00817, EC 1.13.11.1). Catalysed by catechol 1,2-dioxygenase: FOC84_03570, FOC84_30100.
Step 2: cis,cis-Muconate <=> (S)-5-Oxo-2,5-dihydrofuran-2-acetate (R06989, EC 5.5.1.1). Catalysed by muconate cycloisomerase: FOC84_03575.
Step 3: (S)-5-Oxo-2,5-dihydrofuran-2-acetate <=> 2-Oxo-2,3-dihydrofuran-5-acetate (R06990, EC 5.3.3.4). Catalysed by muconolactone D-isomerase: catC (FOC84_15675).
Step 4: 2-Oxo-2,3-dihydrofuran-5-acetate <=> 3-Oxoadipate. 2-Oxo-2,3-dihydrofuran-5-acetate + H2O <=> 3-Oxoadipate (R02991, EC 3.1.1.24). Catalysed by 3-oxoadipate enol-lactonase: pcaD (FOC84_11050), pcaD (FOC84_15665), FOC84_16455, FOC84_24325.

[Dissimilatory nitrate reduction, nitrate => ammonia (module M00530, complete in this genome)]
Step 1: Nitrate => Nitrite. Nitrite + Acceptor + H2O <=> Nitrate + Reduced acceptor (R00798, EC 1.7.99.-). Catalysed by nitrate reductase / nitrite oxidoreductase, alpha subunit: FOC84_30925; nitrate reductase / nitrite oxidoreductase, beta subunit: narH (FOC84_30920); assimilatory nitrate reductase catalytic subunit: FOC84_20330; nitrate reductase gamma subunit: narI (FOC84_30910); nitrate reductase (cytochrome): napA (FOC84_00640); nitrate reductase (cytochrome), electron transfer subunit: FOC84_00645. Alternatively: Nitrate + Hydroquinone <=> Nitrite + Quinone + H2O (R09497, EC 1.7.5.1). Catalysed by nitrate reductase / nitrite oxidoreductase, alpha subunit: FOC84_30925; nitrate reductase / nitrite oxidoreductase, beta subunit: narH; nitrate reductase gamma subunit: narI. Alternatively: 2 Ferrocytochrome + Nitrate <=> 2 Ferricytochrome + Nitrite + H2O (R03071, EC 1.9.6.1). Catalysed by nitrate reductase (cytochrome): napA.
Step 2: Nitrite <=> Ammonia. Ammonia + 3 NAD+ + 2 H2O <=> Nitrite + 3 NADH + 3 H+ (R00787, EC 1.7.1.15, 1.7.1.4). Catalysed by nitrite reductase (NADH) large subunit: nirB (FOC84_26195); nitrite reductase (NADH) small subunit: nirD (FOC84_26190); nitrite reductase [NAD(P)H] large subunit: FOC84_20325.

[Benzene degradation, benzene => catechol (module M00548, complete in this genome)]
Step 1: Benzene <=> Phenol. Benzene + Oxygen + NADH + H+ <=> Phenol + NAD+ + H2O (R10042, EC 1.14.13.244). Catalysed by phenol/toluene 2-monooxygenase (NADH) P3/A3: FOC84_00365; phenol/toluene 2-monooxygenase (NADH) P1/A1: FOC84_00375; phenol/toluene 2-monooxygenase (NADH) P2/A2: FOC84_00370; phenol/toluene 2-monooxygenase (NADH) P4/A4: FOC84_00360; phenol/toluene 2-monooxygenase (NADH) P5/A5: FOC84_00355; phenol/toluene 2-monooxygenase (NADH) P0/A0: FOC84_00380.
Step 2: Phenol <=> Catechol. Phenol + Oxygen + NADH + H+ <=> Catechol + NAD+ + H2O (R10043, EC 1.14.13.244). Catalysed by phenol/toluene 2-monooxygenase (NADH) P3/A3: FOC84_00365; phenol/toluene 2-monooxygenase (NADH) P1/A1: FOC84_00375; phenol/toluene 2-monooxygenase (NADH) P2/A2: FOC84_00370; phenol/toluene 2-monooxygenase (NADH) P4/A4: FOC84_00360; phenol/toluene 2-monooxygenase (NADH) P5/A5: FOC84_00355; phenol/toluene 2-monooxygenase (NADH) P0/A0: FOC84_00380.

[Phosphate acetyltransferase-acetate kinase pathway, acetyl-CoA => acetate (module M00579, complete in this genome)]
Step 1: Acetyl-CoA <=> Acetyl phosphate. Acetyl-CoA + Orthophosphate <=> CoA + Acetyl phosphate (R00230, EC 2.3.1.8). Catalysed by phosphate acetyltransferase: FOC84_20430, FOC84_31375.
Step 2: Acetyl phosphate <=> Acetate. ATP + Acetate <=> ADP + Acetyl phosphate (R00315, EC 2.7.2.1). Catalysed by acetate kinase: FOC84_20425.

[Reductive pentose phosphate cycle (Calvin cycle) (module M00165, partly present)]
Step 1: CO2 + D-Ribulose 1,5-bisphosphate <=> 3-Phospho-D-glycerate. Reaction R00024. No gene is listed for this step.
Step 2: 3-Phospho-D-glycerate <=> 3-Phospho-D-glyceroyl phosphate. ATP + 3-Phospho-D-glycerate <=> ADP + 3-Phospho-D-glyceroyl phosphate (R01512, EC 2.7.2.3). Catalysed by phosphoglycerate kinase: FOC84_20410.
Step 3: 3-Phospho-D-glyceroyl phosphate <=> D-Glyceraldehyde 3-phosphate. D-Glyceraldehyde 3-phosphate + Orthophosphate + NAD+ <=> 3-Phospho-D-glyceroyl phosphate + NADH + H+ (R01061, EC 1.2.1.12). Catalysed by glyceraldehyde 3-phosphate dehydrogenase (phosphorylating): gap (FOC84_20405).
Step 4: D-Glyceraldehyde 3-phosphate <=> Glycerone phosphate (R01015, EC 5.3.1.1). Catalysed by triosephosphate isomerase (TIM): FOC84_06360.
Step 5: D-Glyceraldehyde 3-phosphate + Glycerone phosphate <=> D-Fructose 1,6-bisphosphate. D-Fructose 1,6-bisphosphate <=> Glycerone phosphate + D-Glyceraldehyde 3-phosphate (R01068, EC 4.1.2.13). Catalysed by fructose-bisphosphate aldolase, class II: FOC84_20655.
Step 6: D-Fructose 1,6-bisphosphate <=> D-Fructose 6-phosphate. D-Fructose 1,6-bisphosphate + H2O <=> D-Fructose 6-phosphate + Orthophosphate (R00762, EC 3.1.3.11). Catalysed by fructose-1,6-bisphosphatase I: FOC84_03050.
Step 7: D-Fructose 6-phosphate + D-Glyceraldehyde 3-phosphate <=> D-Erythrose 4-phosphate + D-Xylulose 5-phosphate. Reaction R01067 (tkt, FOC84_21645, FOC84_21650), as in step 1 of module M00007.
Step 8: D-Erythrose 4-phosphate + Glycerone phosphate <=> Sedoheptulose 1,7-bisphosphate. Sedoheptulose 1,7-bisphosphate <=> Glycerone phosphate + D-Erythrose 4-phosphate (R01829, EC 4.1.2.13). Catalysed by fructose-bisphosphate aldolase, class II: FOC84_20655.
Step 9: From the product of step 7: D-Erythrose 4-phosphate + D-Fructose 6-phosphate <=> Sedoheptulose 7-phosphate + D-Glyceraldehyde 3-phosphate. Reaction R08575 (tal), as in step 2 of module M00007.
Step 10: From the product of step 8: Sedoheptulose 1,7-bisphosphate <=> Sedoheptulose 7-phosphate. Reaction R01845. No gene is listed for this step.
Step 11: Sedoheptulose 7-phosphate + D-Glyceraldehyde 3-phosphate <=> D-Ribose 5-phosphate + D-Xylulose 5-phosphate. Reaction R01641 (tkt, FOC84_21645, FOC84_21650), as in step 3 of module M00007.
Step 12: D-Ribose 5-phosphate <=> D-Ribulose 5-phosphate. Reaction R01056 (rpiA), as in step 5 of module M00007.
Step 13: From the product of step 11: D-Xylulose 5-phosphate <=> D-Ribulose 5-phosphate. Reaction R01529 (rpe), as in step 4 of module M00007.
Step 14: D-Ribulose 5-phosphate <=> D-Ribulose 1,5-bisphosphate. Reaction R01523. No gene is listed for this step.

[Reductive citrate cycle (Arnon-Buchanan cycle) (module M00173, partly present)]
Step 1: Acetyl-CoA <=> Pyruvate. Reaction R01196 or R10866. No gene is listed for this step.
Step 2: Pyruvate <=> Phosphoenolpyruvate. ATP + Pyruvate + H2O <=> AMP + Phosphoenolpyruvate + Orthophosphate (R00199, EC 2.7.9.2). Catalysed by pyruvate, water dikinase: ppsA (FOC84_31690).
Step 3: Phosphoenolpyruvate <=> Oxaloacetate. Orthophosphate + Oxaloacetate <=> H2O + Phosphoenolpyruvate + CO2 (R00345, EC 4.1.1.31). Catalysed by phosphoenolpyruvate carboxylase: ppc (FOC84_15725).
Step 4: Oxaloacetate <=> (S)-Malate. Reaction R00342 (FOC84_04460), as in step 8 of module M00982.
Step 5: (S)-Malate <=> Fumarate. Reaction R01082 (FOC84_07955, FOC84_32610, fumC), as in step 7 of module M00982.
Step 6: Fumarate <=> Succinate. Reaction R02164 (FOC84_04440, FOC84_04435, sdhC, sdhD, FOC84_07135, FOC84_07150, FOC84_07145, FOC84_07140), as in step 6 of module M00982.
Step 7: Succinate <=> Succinyl-CoA. ATP + Succinate + CoA <=> ADP + Orthophosphate + Succinyl-CoA (R00405, EC 6.2.1.5). Catalysed by succinyl-CoA synthetase alpha subunit: sucD (FOC84_03180); succinyl-CoA synthetase beta subunit: sucC (FOC84_03185).
Step 8: Succinyl-CoA <=> 2-Oxoglutarate. Reaction R01197. No gene is listed for this step.
Step 9: 2-Oxoglutarate <=> Isocitrate. Isocitrate + NADP+ <=> 2-Oxoglutarate + CO2 + NADPH + H+ (R00267, EC 1.1.1.42). Catalysed by isocitrate dehydrogenase: icd (FOC84_06945), FOC84_30270.
Step 10: Isocitrate <=> cis-Aconitate. Isocitrate <=> cis-Aconitate + H2O (R01900, EC 4.2.1.3). Catalysed by aconitate hydratase 2 / 2-methylisocitrate dehydratase: acnB; aconitate hydratase A / 2-methylisocitrate dehydratase: acnA.
Step 11: cis-Aconitate <=> Citrate. Citrate <=> cis-Aconitate + H2O (R01325, EC 4.2.1.3). Catalysed by aconitate hydratase 2 / 2-methylisocitrate dehydratase: acnB; aconitate hydratase A / 2-methylisocitrate dehydratase: acnA.
Step 12: Citrate <=> (3S)-Citryl-CoA. Reaction R01322. No gene is listed for this step.
Step 13: (3S)-Citryl-CoA <=> Oxaloacetate + Acetyl-CoA. Reaction R00354. No gene is listed for this step.

[Formaldehyde assimilation, serine pathway (module M00346, partly present)]
Step 1: Glycine <=> L-Serine. 5,10-Methylenetetrahydrofolate + Glycine + H2O <=> Tetrahydrofolate + L-Serine (R00945, EC 2.1.2.1). Catalysed by glycine hydroxymethyltransferase: FOC84_09170, FOC84_16975.
Step 2: L-Serine <=> Hydroxypyruvate. L-Serine + Glyoxylate <=> Hydroxypyruvate + Glycine (R00588, EC 2.6.1.45). Catalysed by alanine-glyoxylate transaminase / serine-glyoxylate transaminase / serine-pyruvate transaminase: FOC84_27640.
Step 3: Hydroxypyruvate <=> D-Glycerate. Reaction R01388. No gene is listed for this step.
Step 4: D-Glycerate <=> 2-Phospho-D-glycerate. D-Glycerate + ATP <=> 2-Phospho-D-glycerate + ADP (R08572, EC 2.7.1.165). Catalysed by glycerate 2-kinase: FOC84_08020.
Step 5: 2-Phospho-D-glycerate <=> Phosphoenolpyruvate. 2-Phospho-D-glycerate <=> Phosphoenolpyruvate + H2O (R00658, EC 4.2.1.11). Catalysed by enolase 1/2/3: eno (FOC84_04535).
Step 6: Phosphoenolpyruvate <=> Oxaloacetate. Reaction R00345 (ppc), as in step 3 of module M00173.
Step 7: Oxaloacetate <=> (S)-Malate. Reaction R00342 (FOC84_04460), as in step 8 of module M00982.
Step 8: (S)-Malate <=> L-Malyl-CoA. Reaction R01256. No gene is listed for this step.
Step 9: L-Malyl-CoA <=> Glyoxylate. L-Malyl-CoA <=> Acetyl-CoA + Glyoxylate (R00473, EC 4.1.3.24). Catalysed by malyl-CoA/(S)-citramalyl-CoA lyase: FOC84_30065.
Step 10: Glyoxylate <=> Glycine. Reaction R00588 (FOC84_27640), as in step 2 of module M00346.

[Pentose phosphate pathway (Pentose phosphate cycle) (module M00004, partly present)]
Step 1: beta-D-Glucose 6-phosphate <=> D-Glucono-1,5-lactone 6-phosphate. Reaction R02736 or R10907. No gene is listed for this step.
Step 2: D-Glucono-1,5-lactone 6-phosphate <=> 6-Phospho-D-gluconate. Reaction R02035. No gene is listed for this step.
Step 3: 6-Phospho-D-gluconate <=> D-Ribulose 5-phosphate. Reaction R01528 or R10221. No gene is listed for this step.
Step 4: D-Ribulose 5-phosphate <=> D-Xylulose 5-phosphate. Reaction R01529 (rpe), as in step 4 of module M00007.
Step 5: From the product of step 3: D-Ribulose 5-phosphate <=> D-Ribose 5-phosphate. Reaction R01056 (rpiA), as in step 5 of module M00007.
Step 6: D-Ribose 5-phosphate + D-Xylulose 5-phosphate <=> Sedoheptulose 7-phosphate + D-Glyceraldehyde 3-phosphate. Reaction R01641 (tkt, FOC84_21645, FOC84_21650), as in step 3 of module M00007.
Step 7: Sedoheptulose 7-phosphate + D-Glyceraldehyde 3-phosphate <=> D-Erythrose 4-phosphate + D-Fructose 6-phosphate. Reaction R08575 (tal), as in step 2 of module M00007.
Step 8: D-Erythrose 4-phosphate + D-Xylulose 5-phosphate <=> D-Fructose 6-phosphate + D-Glyceraldehyde 3-phosphate. Reaction R01067 (tkt, FOC84_21645, FOC84_21650), as in step 1 of module M00007.
Step 9: D-Fructose 6-phosphate <=> alpha-D-Glucose 6-phosphate. alpha-D-Glucose 6-phosphate <=> D-Fructose 6-phosphate (R13199, EC 5.3.1.9). Catalysed by glucose-6-phosphate isomerase: pgi (FOC84_17750), pgi (FOC84_23485).
Step 10: alpha-D-Glucose 6-phosphate <=> beta-D-Glucose 6-phosphate (R02739, EC 5.3.1.9). Catalysed by glucose-6-phosphate isomerase: pgi.

[Phenylacetate degradation, phenylaxetate => acetyl-CoA/succinyl-CoA (module M00878, partly present)]
Step 1: Phenylacetic acid <=> Phenylacetyl-CoA. ATP + Phenylacetic acid + CoA <=> AMP + Diphosphate + Phenylacetyl-CoA (R02539, EC 6.2.1.30). Catalysed by phenylacetate-CoA ligase: paaF (FOC84_03730), FOC84_16500.
Step 2: Phenylacetyl-CoA <=> 2-(1,2-Epoxy-1,2-dihydrophenyl)acetyl-CoA. Phenylacetyl-CoA + Oxygen + NADPH + H+ <=> 2-(1,2-Epoxy-1,2-dihydrophenyl)acetyl-CoA + H2O + NADP+ (R09838, EC 1.14.13.149). Catalysed by ring-1,2-phenylacetyl-CoA epoxidase subunit PaaA: paaA (FOC84_03770); ring-1,2-phenylacetyl-CoA epoxidase subunit PaaB: paaB (FOC84_03765); ring-1,2-phenylacetyl-CoA epoxidase subunit PaaC: paaC (FOC84_03760); ring-1,2-phenylacetyl-CoA epoxidase subunit PaaD: paaJ (FOC84_03755); ring-1,2-phenylacetyl-CoA epoxidase subunit PaaE: paaK (FOC84_03750).
Step 3: 2-(1,2-Epoxy-1,2-dihydrophenyl)acetyl-CoA <=> 2-Oxepin-2(3H)-ylideneacetyl-CoA (R09837, EC 5.3.3.18). Catalysed by 2-(1,2-epoxy-1,2-dihydrophenyl)acetyl-CoA isomerase: paaB (FOC84_03740), FOC84_07890, FOC84_16720, FOC84_16725.
Step 4: 2-Oxepin-2(3H)-ylideneacetyl-CoA <=> 3-Oxo-5,6-dehydrosuberyl-CoA semialdehyde. Reaction R09836. No gene is listed for this step.
Step 5: 3-Oxo-5,6-dehydrosuberyl-CoA semialdehyde <=> 3-Oxo-5,6-dehydrosuberyl-CoA. Reaction R09820. No gene is listed for this step.
Step 6: 3-Oxo-5,6-dehydrosuberyl-CoA <=> 5-Carboxy-2-pentenoyl-CoA. 3-Oxo-5,6-dehydrosuberyl-CoA + CoA <=> 5-Carboxy-2-pentenoyl-CoA + Acetyl-CoA (R09839, EC 2.3.1.223). Catalysed by 2-(1,2-epoxy-1,2-dihydrophenyl)acetyl-CoA isomerase: paaB, FOC84_07890, FOC84_16720, FOC84_16725.
Step 7: 5-Carboxy-2-pentenoyl-CoA <=> (3S)-3-Hydroxyadipyl-CoA. 5-Carboxy-2-pentenoyl-CoA + H2O <=> (3S)-3-Hydroxyadipyl-CoA (R06942, EC 4.2.1.17). Catalysed by enoyl-CoA hydratase: FOC84_10975; 3-hydroxyacyl-CoA dehydrogenase / enoyl-CoA hydratase / 3-hydroxybutyryl-CoA epimerase: FOC84_21310, FOC84_23370.
Step 8: (3S)-3-Hydroxyadipyl-CoA <=> 3-Oxoadipyl-CoA. (3S)-3-Hydroxyadipyl-CoA + NAD+ <=> 3-Oxoadipyl-CoA + NADH + H+ (R06941, EC 1.1.1.157, 1.1.1.35). Catalysed by 3-hydroxybutyryl-CoA dehydrogenase: FOC84_00605, FOC84_01460, FOC84_10790, FOC84_15705, FOC84_16775, FOC84_16780, FOC84_24355; 3-hydroxyacyl-CoA dehydrogenase / enoyl-CoA hydratase / 3-hydroxybutyryl-CoA epimerase: FOC84_21310, FOC84_23370.
Step 9: 3-Oxoadipyl-CoA <=> Succinyl-CoA. Succinyl-CoA + Acetyl-CoA <=> CoA + 3-Oxoadipyl-CoA (R00829, EC 2.3.1.16, 2.3.1.174). Catalysed by acetyl-CoA acyltransferase: FOC84_27320, FOC84_23355, FOC84_25865, FOC84_26985, FOC84_32835; 3-oxoadipyl-CoA thiolase: pcaF (FOC84_18875), pcaF (FOC84_25210).

[Lysine degradation, bacteria, L-lysine => glutarate => succinate/acetyl-CoA (module M00957, partly present)]
Step 1: L-Lysine <=> 5-Aminopentanamide. Reaction R00449. No gene is listed for this step.
Step 2: 5-Aminopentanamide <=> 5-Aminopentanoate. Reaction R02273. No gene is listed for this step.
Step 3: 5-Aminopentanoate <=> 5-Oxopentanoate. 5-Aminopentanoate + 2-Oxoglutarate <=> 5-Oxopentanoate + L-Glutamate (R02274, EC 2.6.1.48). Catalysed by 4-aminobutyrate aminotransferase / (S)-3-amino-2-methylpropionate transaminase / 5-aminovalerate transaminase: gabT (FOC84_31585).
Step 4: 5-Oxopentanoate <=> Glutarate. 5-Oxopentanoate + NAD+ + H2O <=> Glutarate + NADH + H+ (R02401, EC 1.2.1.20). Catalysed by succinate-semialdehyde dehydrogenase / glutarate-semialdehyde dehydrogenase: FOC84_13290, FOC84_15490, FOC84_18975, FOC84_22125, FOC84_23510, FOC84_26095, FOC84_29445.
Step 5: Glutarate + 2-Oxoglutarate <=> (S)-2-Hydroxyglutarate + Succinate. Reaction R12216. No gene is listed for this step.
Step 6: (S)-2-Hydroxyglutarate <=> 2-Oxoglutarate. Reaction R12217. No gene is listed for this step.
Step 7: From the product of step 4: Glutarate <=> Glutaryl-CoA. Glutarate + Succinyl-CoA <=> Glutaryl-CoA + Succinate (R13035, EC 2.8.3.-). Catalysed by glutaryl-CoA transferase: FOC84_02290, FOC84_05635, FOC84_07950, FOC84_10795, FOC84_11140, FOC84_12270, FOC84_16470, FOC84_18785, FOC84_19015, FOC84_28300.
Step 8: Glutaryl-CoA <=> Crotonoyl-CoA. Glutaryl-CoA + Electron-transferring flavoprotein <=> Crotonoyl-CoA + Reduced electron-transferring flavoprotein + CO2 (R02488, EC 1.3.8.6). Catalysed by glutaryl-CoA dehydrogenase: FOC84_20870.
Step 9: Crotonoyl-CoA <=> (S)-3-Hydroxybutanoyl-CoA. (S)-3-Hydroxybutanoyl-CoA <=> Crotonoyl-CoA + H2O (R03026, EC 4.2.1.17). Catalysed by enoyl-CoA hydratase: FOC84_10975; 3-hydroxyacyl-CoA dehydrogenase / enoyl-CoA hydratase / 3-hydroxybutyryl-CoA epimerase: FOC84_21310, FOC84_23370.
Step 10: (S)-3-Hydroxybutanoyl-CoA <=> Acetoacetyl-CoA. (S)-3-Hydroxybutanoyl-CoA + NAD+ <=> Acetoacetyl-CoA + NADH + H+ (R01975, EC 1.1.1.35). Catalysed by 3-hydroxyacyl-CoA dehydrogenase / enoyl-CoA hydratase / 3-hydroxybutyryl-CoA epimerase: FOC84_21310, FOC84_23370; 3-hydroxyacyl-CoA dehydrogenase: FOC84_05115, FOC84_11145, FOC84_18870, FOC84_23360, FOC84_27325.
Step 11: Acetoacetyl-CoA <=> Acetyl-CoA. 2 Acetyl-CoA <=> CoA + Acetoacetyl-CoA (R00238, EC 2.3.1.16, 2.3.1.9). Catalysed by acetyl-CoA C-acetyltransferase: FOC84_12240, FOC84_21315, FOC84_22040, FOC84_22105, FOC84_22145, FOC84_23375, FOC84_23790, FOC84_27320; acetyl-CoA acyltransferase: FOC84_27320, FOC84_23355, FOC84_25865, FOC84_26985, FOC84_32835.

[F420 biosynthesis, archaea (module M00378, partly present)]
Step 1: 5-Amino-6-(1-D-ribitylamino)uracil <=> 5-Amino-5-(4-hydroxybenzyl)-6-(D-ribitylimino)-5,6-dihydrouracil. 5-Amino-6-(1-D-ribitylamino)uracil + L-Tyrosine + S-Adenosyl-L-methionine <=> 5-Amino-5-(4-hydroxybenzyl)-6-(D-ribitylimino)-5,6-dihydrouracil + Iminoglycine + L-Methionine + 5'-Deoxyadenosine (R12161, EC 2.5.1.147). Catalysed by FO synthase: cofH (FOC84_15060).
Step 2: 5-Amino-5-(4-hydroxybenzyl)-6-(D-ribitylimino)-5,6-dihydrouracil <=> 7,8-Didemethyl-8-hydroxy-5-deazariboflavin. 5-Amino-5-(4-hydroxybenzyl)-6-(D-ribitylimino)-5,6-dihydrouracil + S-Adenosyl-L-methionine <=> 7,8-Didemethyl-8-hydroxy-5-deazariboflavin + Ammonia + L-Methionine + 5'-Deoxyadenosine (R12162, EC 4.3.1.32). Catalysed by FO synthase: cofH.
Step 3: New starting compound: (2S)-2-Phospholactate <=> (2S)-Lactyl-2-diphospho-5'-guanosine. (2S)-2-Phospholactate + GTP <=> (2S)-Lactyl-2-diphospho-5'-guanosine + Diphosphate (R09397, EC 2.7.7.68). Catalysed by 2-phospho-L-lactate/phosphoenolpyruvate guanylyltransferase: cofC (FOC84_15070).
Step 4: (2S)-Lactyl-2-diphospho-5'-guanosine + 7,8-Didemethyl-8-hydroxy-5-deazariboflavin <=> Coenzyme F420-0. 7,8-Didemethyl-8-hydroxy-5-deazariboflavin + (2S)-Lactyl-2-diphospho-5'-guanosine <=> Coenzyme F420-0 + GMP (R09398, EC 2.7.8.28). Catalysed by LPPG:FO 2-phospho-L-lactate transferase: FOC84_15065.
Step 5: Coenzyme F420-0 <=> Coenzyme F420-1. Coenzyme F420-0 + GTP + L-Glutamate <=> Coenzyme F420-1 + GDP + Orthophosphate (R09399, EC 6.3.2.31). Catalysed by coenzyme F420-0:L-glutamate ligase / coenzyme F420-1:gamma-L-glutamate ligase: cofE (FOC84_15075).
Step 6: Coenzyme F420-1 <=> Coenzyme F420. Coenzyme F420-1 + GTP + L-Glutamate <=> Coenzyme F420 + GDP + Orthophosphate (R09400, EC 6.3.2.34). Catalysed by coenzyme F420-0:L-glutamate ligase / coenzyme F420-1:gamma-L-glutamate ligase: cofE.

[Trans-cinnamate degradation, trans-cinnamate => acetyl-CoA (module M00545, partly present)]
Step 1: trans-Cinnamate <=> cis-3-(3-Carboxyethenyl)-3,5-cyclohexadiene-1,2-diol. trans-Cinnamate + Oxygen + NADH + H+ <=> cis-3-(3-Carboxyethenyl)-3,5-cyclohexadiene-1,2-diol + NAD+ (R06783, EC 1.14.12.19). Catalysed by 3-phenylpropionate/trans-cinnamate dioxygenase ferredoxin reductase component: FOC84_00550, FOC84_06230; 3-phenylpropionate/trans-cinnamate dioxygenase ferredoxin component: FOC84_00545.
Step 2: cis-3-(3-Carboxyethenyl)-3,5-cyclohexadiene-1,2-diol <=> trans-2,3-Dihydroxycinnamate. Reaction R06785. No gene is listed for this step.
Step 3: From the substrate of step 1: trans-Cinnamate => trans-3-Hydroxycinnamate. Reaction R06781. No gene is listed for this step.
Step 4: trans-3-Hydroxycinnamate <=> trans-2,3-Dihydroxycinnamate. trans-3-Hydroxycinnamate + Oxygen + NADH + H+ <=> trans-2,3-Dihydroxycinnamate + H2O + NAD+ (R06787, EC 1.14.13.127). Catalysed by 3-(3-hydroxy-phenyl)propionate hydroxylase: FOC84_08055, FOC84_08215, FOC84_17820, FOC84_30455, FOC84_32575.
Step 5: trans-2,3-Dihydroxycinnamate <=> 2-Hydroxy-6-ketononatrienedioate. trans-2,3-Dihydroxycinnamate + Oxygen <=> 2-Hydroxy-6-ketononatrienedioate (R06788, EC 1.13.11.16). Catalysed by 2,3-dihydroxyphenylpropionate 1,2-dioxygenase: FOC84_18720.
Step 6: 2-Hydroxy-6-ketononatrienedioate <=> 2-Hydroxy-2,4-pentadienoate. Reaction R06789. No gene is listed for this step.
Step 7: 2-Hydroxy-2,4-pentadienoate <=> 4-Hydroxy-2-oxopentanoate. Reaction R02601 (FOC84_21520, dmpE), as in step 5 of module M00569.
Step 8: 4-Hydroxy-2-oxopentanoate <=> Acetaldehyde. Reaction R00750 (dmpG), as in step 6 of module M00569.
Step 9: Acetaldehyde <=> Acetyl-CoA. Reaction R00228 (FOC84_00310), as in step 7 of module M00569.

[Denitrification, nitrate => nitrogen (module M00529, partly present)]
Step 1: Nitrate <=> Nitrite. Reaction R00798 (FOC84_30925, narH, FOC84_20330, narI, napA, FOC84_00645), as in step 1 of module M00530.
- Alternative to step 1: Nitrate => Nitrite. Reaction R03071 (napA), as in step 1 of module M00530.
Step 2: Nitrite <=> Nitric oxide. Nitric oxide + H2O + Ferricytochrome c <=> Nitrite + Ferrocytochrome c + H+ (R00783, EC 1.7.2.1). Catalysed by nitrite reductase (NO-forming): nirK (FOC84_00935). Alternatively: Nitric oxide + H2O + Oxidized azurin <=> Nitrite + Reduced azurin + H+ (R00785, EC 1.7.2.1). Catalysed by nitrite reductase (NO-forming): nirK.
Step 3: Nitric oxide <=> Nitrous oxide. 2 Nitric oxide + 2 Ferrocytochrome c + 2 H+ <=> Nitrous oxide + 2 Ferricytochrome c + H2O (R00294, EC 1.7.2.5). Catalysed by nitric oxide reductase subunit B: FOC84_00950.
Step 4: Nitrous oxide <=> Nitrogen. Nitrogen + 2 Ferricytochrome c + H2O <=> Nitrous oxide + 2 Ferrocytochrome c + 2 H+ (R02804, EC 1.7.2.4). Catalysed by nitrous-oxide reductase: nosZ (FOC84_23080).

[Homoprotocatechuate degradation, homoprotocatechuate => 2-oxohept-3-enedioate (module M00533, partly present)]
Step 1: 3,4-Dihydroxyphenylacetate <=> 2-Hydroxy-5-carboxymethylmuconate semialdehyde. 3,4-Dihydroxyphenylacetate + Oxygen <=> 2-Hydroxy-5-carboxymethylmuconate semialdehyde (R03303, EC 1.13.11.15). Catalysed by 3,4-dihydroxyphenylacetate 2,3-dioxygenase: hpaD (FOC84_25035).
Step 2: 2-Hydroxy-5-carboxymethylmuconate semialdehyde <=> 5-Carboxymethyl-2-hydroxymuconate. 2-Hydroxy-5-carboxymethylmuconate semialdehyde + NAD+ + H2O <=> 5-Carboxymethyl-2-hydroxymuconate + NADH + H+ (R04418, EC 1.2.1.60). Catalysed by 5-carboxymethyl-2-hydroxymuconic-semialdehyde dehydrogenase: hpaE (FOC84_25030).
Step 3: 5-Carboxymethyl-2-hydroxymuconate <=> 5-Carboxy-2-oxohept-3-enedioate. Reaction R04379. No gene is listed for this step.
Step 4: 5-Carboxy-2-oxohept-3-enedioate <=> 2-Hydroxyhepta-2,4-dienedioate. 5-Carboxy-2-oxohept-3-enedioate <=> 2-Hydroxyhepta-2,4-dienedioate + CO2 (R04380, EC 4.1.1.68). Catalysed by 5-oxopent-3-ene-1,2,5-tricarboxylate decarboxylase / 2-hydroxyhepta-2,4-diene-1,7-dioate isomerase: FOC84_25020, FOC84_25025.
Step 5: 2-Hydroxyhepta-2,4-dienedioate <=> 2-Oxohept-3-enedioate. 2-Oxohept-3-enedioate <=> 2-Hydroxyhepta-2,4-dienedioate (R04134, EC 5.3.3.-). Catalysed by 5-oxopent-3-ene-1,2,5-tricarboxylate decarboxylase / 2-hydroxyhepta-2,4-diene-1,7-dioate isomerase: FOC84_25020, FOC84_25025.

[Benzoate degradation, benzoate => catechol / methylbenzoate => methylcatechol (module M00551, partly present)]
Step 1: Benzoate <=> (1R,6S)-1,6-Dihydroxycyclohexa-2,4-diene-1-carboxylate. Reaction R05621. No gene is listed for this step.
Step 2: (1R,6S)-1,6-Dihydroxycyclohexa-2,4-diene-1-carboxylate <=> Catechol. (1R,6S)-1,6-Dihydroxycyclohexa-2,4-diene-1-carboxylate + NAD+ <=> Catechol + NADH + CO2 + H+ (R00813, EC 1.3.1.25). Catalysed by dihydroxycyclohexadiene carboxylate dehydrogenase: FOC84_03560.
Step 3: New starting compound: Toluate <=> cis-1,2-Dihydroxy-4-methylcyclohexa-3,5-diene-1-carboxylate. Reaction R05290. No gene is listed for this step.
Step 4: cis-1,2-Dihydroxy-4-methylcyclohexa-3,5-diene-1-carboxylate <=> 4-Methylcatechol. cis-1,2-Dihydroxy-4-methylcyclohexa-3,5-diene-1-carboxylate + NAD+ <=> 4-Methylcatechol + CO2 + NADH + H+ (R05292, EC 1.3.1.67). Catalysed by dihydroxycyclohexadiene carboxylate dehydrogenase: FOC84_03560.
Step 5: New starting compound: o-Toluate <=> 1,2-Dihydroxy-6-methylcyclohexa-3,5-dienecarboxylate. Reaction R05428. No gene is listed for this step.
Step 6: 1,2-Dihydroxy-6-methylcyclohexa-3,5-dienecarboxylate <=> 2,3-Dihydroxytoluene. 1,2-Dihydroxy-6-methylcyclohexa-3,5-dienecarboxylate + NAD+ <=> 2,3-Dihydroxytoluene + NADH + CO2 + H+ (R05314, EC 1.3.1.68). Catalysed by dihydroxycyclohexadiene carboxylate dehydrogenase: FOC84_03560.
Step 7: New starting compound: m-Methylbenzoate <=> 1,6-Dihydroxy-5-methylcyclohexa-2,4-dienecarboxylate. Reaction R05665. No gene is listed for this step.
Step 8: 1,6-Dihydroxy-5-methylcyclohexa-2,4-dienecarboxylate <=> 2,3-Dihydroxytoluene. 1,6-Dihydroxy-5-methylcyclohexa-2,4-dienecarboxylate + NAD+ <=> 2,3-Dihydroxytoluene + CO2 + NADH + H+ (R05309, EC 1.3.1.-). Catalysed by dihydroxycyclohexadiene carboxylate dehydrogenase: FOC84_03560.

[Nicotinate degradation, nicotinate => fumarate (module M00622, partly present)]
Step 1: Nicotinate <=> 6-Hydroxynicotinate. Reaction R09473. No gene is listed for this step.
Step 2: 6-Hydroxynicotinate <=> 2,5-Dihydroxypyridine. Reaction R08764. No gene is listed for this step.
Step 3: 2,5-Dihydroxypyridine <=> N-Formylmaleamic acid. 2,5-Dihydroxypyridine + Oxygen <=> N-Formylmaleamic acid (R09125, EC 1.13.11.9). Catalysed by 2,5-dihydroxypyridine 5,6-dioxygenase: FOC84_00570.
Step 4: N-Formylmaleamic acid <=> Maleamate. N-Formylmaleamic acid + H2O <=> Maleamate + Formate (R09126, EC 3.5.1.106). Catalysed by N-formylmaleamate deformylase: FOC84_00575.
Step 5: Maleamate <=> Maleic acid. Maleic acid + Ammonia <=> Maleamate + H2O (R03540, EC 3.5.1.107). Catalysed by maleamate amidohydrolase: FOC84_00565, FOC84_15390, FOC84_15625.
Step 6: Maleic acid <=> Fumarate (R01087, EC 5.2.1.1). Catalysed by maleate isomerase: FOC84_10990, FOC84_16835.
